One subsystem of iEC042_1314 (pascalaldo/bigg_models_data), a genome-scale metabolic model of an organism or community that the file does not name: 118 reactions and 76 genes.
The model file names no subsystems; reactions are grouped by the subsystem or pathway that their identifiers have in BiGG, VMH, KEGG or MetaCyc, so a group may be only a fragment of its pathway.

- silver [cytosol] + H+ [extracellular space] → silver [extracellular space] + H+ [cytosol]. silver transport out via proton antiport, encoded by EC042_0606 and EC042_0607 and EC042_0608 and EC042_0609.
- 2 Aerobactin + FADH2 → 2 aerobactin minus Fe3 + FAD + 2 Fe2+ + 2 H+ in the cytosol. aerobactin reductase, no gene assigned.
- aerobactin minus Fe3 [cytosol] + H+ [periplasm] → aerobactin minus Fe3 [periplasm] + H+ [cytosol]. aerobactin secretion (to periplasm), no gene assigned.
- Fe2+ [cytosol] + H+ [periplasm] → Fe2+ [periplasm] + H+ [cytosol]. iron (Fe+2) transport out via proton antiport (periplasm), encoded by EC042_4289.
- ATP [cytosol] + Fe2+ [periplasm] + H2O [cytosol] → ADP [cytosol] + Fe2+ [cytosol] + H+ [cytosol] + Phosphate [cytosol]. iron (II) transport via ABC system (periplasm), encoded by EC042_3670.
- Fe2+ [periplasm] + H+ [periplasm] → Fe2+ [cytosol] + H+ [cytosol]. iron (II) transport in via proton symport (periplasm), encoded by EC042_2610.
- Fe2+ [periplasm] → Fe2+ [cytosol]. iron (+2) transport in via permease (no H+), encoded by EC042_3333.
- 4 Fe2+ + 4 H+ + O2 → 4 Fe3+ + 2 H2O in the periplasm. ferroxidase (EC 1.16.3.1), encoded by EC042_0122.
- ATP [cytosol] + Fe3+ [periplasm] + H2O [cytosol] → ADP [cytosol] + Fe3+ [cytosol] + H+ [cytosol] + Phosphate [cytosol]. iron (III) transport via ABC system (periplasm to cytoplasm) (EC 3.6.3.30), no gene assigned.
- 2 Aerobactin + Reduced FMN → 2 aerobactin minus Fe3 + 2 Fe2+ + FMN + 2 H+ in the cytosol. aerobactin reductase, no gene assigned.
- 2 Aerobactin + Reduced riboflavin → 2 aerobactin minus Fe3 + 2 Fe2+ + 2 H+ + Riboflavin in the cytosol. aerobactin reductase, no gene assigned.
- aerobactin minus Fe3 + Fe3+ → Aerobactin in the extracellular space. aerobactin Fe-loading reaction (spontaneous), spontaneous (no gene).
- Calcium [cytosol] + H+ [periplasm] → Calcium [periplasm] + H+ [cytosol]. calcium (Ca+2) transport out via proton antiport (periplasm), encoded by EC042_1273.
- Calcium [cytosol] + Sodium [periplasm] ⇌ Calcium [periplasm] + Sodium [cytosol]. calcium / sodium antiporter (1:1), encoded by EC042_3486.
- 2 Chloride [periplasm] + H+ [cytosol] → 2 Chloride [cytosol] + H+ [periplasm]. chloride transport out via proton antiport (2:1) (periplasm), encoded by EC042_0155 or EC042_1740.
- 2 coprogen + FADH2 → 2 coprogen unloaded (no Fe(III)) + FAD + 2 Fe2+ + 2 H+ in the cytosol. coprogen(Fe(III)) reductase, no gene assigned.
- coprogen unloaded (no Fe(III)) [cytosol] + H+ [periplasm] → coprogen unloaded (no Fe(III)) [periplasm] + H+ [cytosol]. coprogen unloaded secretion, no gene assigned.
- coprogen unloaded (no Fe(III)) [periplasm] + H+ [periplasm] → coprogen unloaded (no Fe(III)) [extracellular space] + H+ [cytosol]. coprogen unloaded secretion (extracellular), no gene assigned.
- coprogen unloaded (no Fe(III)) + Fe3+ → coprogen in the extracellular space. coprogen Fe-loading reaction (spontaneaous), spontaneous (no gene).
- 2 coprogen + Reduced FMN → 2 coprogen unloaded (no Fe(III)) + 2 Fe2+ + FMN + 2 H+ in the cytosol. coprogen(Fe(III)) reductase, no gene assigned.
- 2 coprogen + Reduced riboflavin → 2 coprogen unloaded (no Fe(III)) + 2 Fe2+ + 2 H+ + Riboflavin in the cytosol. coprogen(Fe(III)) reductase, no gene assigned.
- ATP [cytosol] + Cu+ [cytosol] + H2O [cytosol] → ADP [cytosol] + Cu+ [periplasm] + H+ [cytosol] + Phosphate [cytosol]. Copper (Cu +1) ABC transporter (periplasm) (EC 3.6.3.54), encoded by EC042_0523.
- 4 Cu+ + 4 H+ + O2 → 4 Cu2+ + 2 H2O in the periplasm. Cuprous Oxidase (Cu+1) (EC 1.16.3), encoded by EC042_0122.
- Cu2+ [periplasm] → Cu2+ [cytosol]. copper transport in via permease (no H+), encoded by EC042_3333.
- ATP [cytosol] + Cu2+ [cytosol] + H2O [cytosol] → ADP [cytosol] + Cu2+ [periplasm] + H+ [cytosol] + Phosphate [cytosol]. Copper (Cu+2) ABC transporter (periplasm) (EC 3.6.3, 3.6.3.4), encoded by EC042_3730.
- Hydrogen cyanide + Thiosulfate → H+ + Sulfite + Thiocyanate in the periplasm. Cyanide sulfurtransferase (periplasmic) (EC 2.8.1.1), encoded by EC042_1436.
- Reduced FMN + Isethionic acid + O2 → FMN + Glycolaldehyde + H2O + H+ + Sulfite in the cytosol. FMNH2-dependent monooxygenase (EC 1.14.14.5), encoded by EC042_1026.
- Reduced FMN + methanesulfonate + O2 → Formaldehyde + FMN + H2O + H+ + Sulfite in the cytosol. FMNH2-dependent monooxygenase (methanesulfonate) (EC 1.14.14.34, 1.14.14.5, 1.14.14.), encoded by EC042_1026.
- ethanesulfonate + Reduced FMN + O2 → Acetaldehyde + FMN + H2O + H+ + Sulfite in the cytosol. FMNH2-dependent monooxygenase (ethanesulfonate), encoded by EC042_1026.
- butanesulfonate + Reduced FMN + O2 → Butanal + FMN + H2O + H+ + Sulfite in the cytosol. FMNH2-dependent monooxygenase (butanesulfonate) (EC 1.14.14.5), encoded by EC042_1026.
- Reduced FMN + O2 + sulfoacetate → FMN + Glyoxylate + H2O + H+ + Sulfite in the cytosol. FMNH2-dependent monooxygenase (sulfoacetate), encoded by EC042_1026.
- ATP [cytosol] + Fe(III)dicitrate [periplasm] + H2O [cytosol] → ADP [cytosol] + 2 Citrate [cytosol] + Fe3+ [cytosol] + H+ [cytosol] + Phosphate [cytosol]. iron transport from ferric-dicitrate via ABC system (periplasm), encoded by EC042_4779 and EC042_4778 and EC042_4777 and EC042_4776.
- ATP [cytosol] + ferric 2,3-dihydroxybenzoylserine [periplasm] + H2O [cytosol] → ADP [cytosol] + ferric 2,3-dihydroxybenzoylserine [cytosol] + H+ [cytosol] + Phosphate [cytosol]. ferric 2,3-dihydroxybenzoylserine transport via ABC system (periplasm), encoded by EC042_0630 and EC042_0626 and EC042_0628 and EC042_0627.
- ferric 2,3-dihydroxybenzoylserine → 2,3-dihydroxybenzoylserine + Fe3+ in the cytosol. release of Fe(III) from ferric 2,3-dihydroxybenzoylserine, no gene assigned.
- ATP [cytosol] + Fe(III)hydroxamate [periplasm] + H2O [cytosol] → ADP [cytosol] + Fe(III)hydroxamate [cytosol] + H+ [cytosol] + Phosphate [cytosol]. ferric-dicitrate transport via ABC system (periplasm), encoded by EC042_0153 and EC042_0151 and EC042_0152.
- FADH2 + 2 Fe(III)hydroxamate → FAD + 2 Fe2+ + 2 Fe(III)hydoxamate, unloaded + 2 H+ in the cytosol. Fe(III)hydroxamate reductase, no gene assigned.
- Fe(III)hydoxamate, unloaded [cytosol] + H+ [periplasm] → Fe(III)hydoxamate, unloaded [periplasm] + H+ [cytosol]. Fe(III)hydroxamate unloaded secretion, no gene assigned.
- Fe(III)hydoxamate, unloaded [periplasm] + H+ [periplasm] → Fe(III)hydoxamate, unloaded [extracellular space] + H+ [cytosol]. Fe(III)hydroxamate unloaded secretion (extracellular), no gene assigned.
- Fe3+ + Fe(III)hydoxamate, unloaded → Fe(III)hydroxamate in the extracellular space. Fe(III) hydroxamate Fe-loading reaction (spontaneaous), spontaneous (no gene).
- 2 Fe(III)hydroxamate + Reduced FMN → 2 Fe2+ + 2 Fe(III)hydoxamate, unloaded + FMN + 2 H+ in the cytosol. Fe(III)hydroxamate reductase, no gene assigned.
- 2 Fe(III)hydroxamate + Reduced riboflavin → 2 Fe2+ + 2 Fe(III)hydoxamate, unloaded + 2 H+ + Riboflavin in the cytosol. Fe(III)hydroxamate reductase, no gene assigned.
- ATP [cytosol] + Ferrichrome [periplasm] + H2O [cytosol] → ADP [cytosol] + Ferrichrome [cytosol] + H+ [cytosol] + Phosphate [cytosol]. ferrichrome transport via ABC system (periplasm) (EC 3.6.3.34), encoded by EC042_0153 and EC042_0151 and EC042_0152.
- FADH2 + 2 Ferrichrome → FAD + 2 Fe2+ + 2 Ferrichrome minus Fe(III) + 2 H+ in the cytosol. Ferrichrome reductase, no gene assigned.
- Ferrichrome minus Fe(III) [cytosol] + H+ [periplasm] → Ferrichrome minus Fe(III) [periplasm] + H+ [cytosol]. ferrichrome (minus Fe) secretion (to periplasm), no gene assigned.
- Ferrichrome minus Fe(III) [periplasm] + H+ [periplasm] → Ferrichrome minus Fe(III) [extracellular space] + H+ [cytosol]. ferrichrome (minus Fe) secretion (to extracellular), no gene assigned.
- Fe3+ + Ferrichrome minus Fe(III) → Ferrichrome in the extracellular space. ferrichrome Fe(III)-loading reaction (spontaneous), spontaneous (no gene).
- 2 Ferrichrome + Reduced FMN → 2 Fe2+ + 2 Ferrichrome minus Fe(III) + FMN + 2 H+ in the cytosol. Ferrichrome reductase, no gene assigned.
- 2 Ferrichrome + Reduced riboflavin → 2 Fe2+ + 2 Ferrichrome minus Fe(III) + 2 H+ + Riboflavin in the cytosol. Ferrichrome reductase, no gene assigned.
- ATP [cytosol] + Fe-enterobactin [periplasm] + H2O [cytosol] → ADP [cytosol] + Fe-enterobactin [cytosol] + H+ [cytosol] + Phosphate [cytosol]. Fe-enterobactin transport via ABC system (periplasm) (EC 3.6.3.34), encoded by EC042_0630 and EC042_0626 and EC042_0628 and EC042_0627.
- Fe-enterobactin + 3 H2O → 3 2,3-dihydroxybenzoylserine + Fe3+ + 3 H+ in the cytosol. Enterochelin Esterase (Fe containing), encoded by EC042_0622.
- FADH2 + 2 Fe-enterobactin → 2 Enterochelin + FAD + 2 Fe2+ + 2 H+ in the cytosol. Fe-enterobactin reduction (Fe(III)-unloading), no gene assigned.
- Enterochelin + 3 H2O → 3 2,3-dihydroxybenzoylserine + 3 H+ in the cytosol. Enterochelin Esterase (EC 3.1.1), encoded by EC042_0622.
- Enterochelin + UDPglucose → Enterobactin monoglycosylated + H+ + UDP in the cytosol. Glycosyl transferase, encoded by EC042_3202.
- Enterobactin monoglycosylated + UDPglucose → H+ + Salmochelin-S4 + UDP in the cytosol. Glycosyl transferase, encoded by EC042_3202.
- Enterochelin + H2O → 2-3-dihydroxybenzoylserine trimer in the cytosol. enterobactin hydrolase, encoded by EC042_0622.
- 2 Fe-enterobactin + Reduced FMN → 2 Enterochelin + 2 Fe2+ + FMN + 2 H+ in the cytosol. Fe-enterobactin reduction (Fe(III)-unloading), no gene assigned.
- 2 Fe-enterobactin + Reduced riboflavin → 2 Enterochelin + 2 Fe2+ + 2 H+ + Riboflavin in the cytosol. Fe-enterobactin reduction (Fe(III)-unloading), no gene assigned.
- Enterochelin [periplasm] + H+ [periplasm] → Enterochelin [extracellular space] + H+ [cytosol]. enterochelin transport (secretion periplasm), encoded by EC042_3326.
- Enterochelin + Fe3+ → Fe-enterobactin in the extracellular space. enterobactin Fe(III) binding (spontaneous), spontaneous (no gene).
- ATP [cytosol] + ferroxamine [periplasm] + H2O [cytosol] → ADP [cytosol] + ferroxamine [cytosol] + H+ [cytosol] + Phosphate [cytosol]. ferroxamine transport via ABC system (periplasm), encoded by EC042_0153 and EC042_0151 and EC042_0152.
- FADH2 + 2 ferroxamine → FAD + 2 Fe2+ + 2 ferroxamine minus Fe(3) + 2 H+ in the cytosol. ferroxamine reductase, encoded by EC042_4864.
- ferroxamine minus Fe(3) [cytosol] + H+ [periplasm] → ferroxamine minus Fe(3) [periplasm] + H+ [cytosol]. ferroxamine (minus Fe3) secretion (to periplasm), no gene assigned.
- ferroxamine minus Fe(3) [periplasm] + H+ [periplasm] → ferroxamine minus Fe(3) [extracellular space] + H+ [cytosol]. ferroxamine (minus Fe3) secretion (to extracellular), no gene assigned.
- Fe3+ + ferroxamine minus Fe(3) → ferroxamine in the extracellular space. ferroxamine Fe3-loading reaction (spontaneous), spontaneous (no gene).
- 2 ferroxamine + Reduced FMN → 2 Fe2+ + 2 ferroxamine minus Fe(3) + FMN + 2 H+ in the cytosol. ferroxamine reductase, encoded by EC042_4864.
- 2 ferroxamine + Reduced riboflavin → 2 Fe2+ + 2 ferroxamine minus Fe(3) + 2 H+ + Riboflavin in the cytosol. ferroxamine reductase, encoded by EC042_4864.
- Hydrogen sulfide + 2 O2 → 2 H+ + Sulfate in the cytosol. Hydrogen sulfide oxidation, no gene assigned.
- ATP [cytosol] + H2O [cytosol] + Hg2+ [cytosol] → ADP [cytosol] + H+ [cytosol] + Hg2+ [periplasm] + Phosphate [cytosol]. Mercury (Hg+2) ABC transporter (periplasm), encoded by EC042_3730.
- H+ [periplasm] + Hg2+ [cytosol] → H+ [cytosol] + Hg2+ [periplasm]. mercury (Hg+2) transport out via proton antiport (periplasm), encoded by EC042_4289.
- 2 H+ [cytosol] + magnesium [periplasm] ⇌ 2 H+ [periplasm] + magnesium [cytosol]. magnesium (Mg+2) transport in/out via proton antiport (periplasm), no gene assigned.
- magnesium [periplasm] → magnesium [cytosol]. magnesium (+2) transport in via diffusion, encoded by EC042_4196.
- ATP [cytosol] + H2O [cytosol] + magnesium [periplasm] → ADP [cytosol] + H+ [cytosol] + magnesium [cytosol] + Phosphate [cytosol]. Magnesium (Mg+2) ABC transporter (ubtake, periplasm) (EC 3.6.3.2), encoded by EC042_4720.
- ATP [cytosol] + H2O [cytosol] + Molybdate [periplasm] → ADP [cytosol] + H+ [cytosol] + Molybdate [cytosol] + Phosphate [cytosol]. molybdate transport via ABC system (periplasm) (EC 3.6.3.29), encoded by (EC042_0782 and EC042_0783 and EC042_0784) or (EC042_2631 and EC042_2633 and EC042_2632 and EC042_4291) or (EC042_2631 and EC042_2634 and EC042_2633 and EC042_2632).
- Nitrous oxide [periplasm] ⇌ Nitrous oxide [cytosol]. nitrious oxide transport (diffusion), spontaneous (no gene).
- 3 H+ [periplasm] + 2 Sodium [cytosol] → 3 H+ [cytosol] + 2 Sodium [periplasm]. sodium proton antiporter (H:NA is 1.5) (periplasm), encoded by EC042_1235.
- 2 H+ [periplasm] + Sodium [cytosol] → 2 H+ [cytosol] + Sodium [periplasm]. sodium proton antiporter (H:NA is 2) (periplasm), encoded by EC042_0017.
- H+ [periplasm] + Sodium [cytosol] → H+ [cytosol] + Sodium [periplasm]. sodium transport out via proton antiport (cytoplasm to periplasm), encoded by EC042_0933 or EC042_1273.
- Ammonium [periplasm] ⇌ Ammonium [cytosol]. ammonia reversible transport (periplasm), encoded by EC042_0489 (can also be spontaneous).
- Nitric oxide [periplasm] ⇌ Nitric oxide [cytosol]. NO transport (diffusion), spontaneous (no gene).
- O2 [periplasm] ⇌ O2 [cytosol]. o2 transport via diffusion (periplasm), spontaneous (no gene).
- H+ [periplasm] + Phosphate [periplasm] ⇌ H+ [cytosol] + Phosphate [cytosol]. phosphate reversible transport via symport (periplasm), encoded by EC042_3277.
- ATP [cytosol] + H2O [cytosol] + Phosphate [periplasm] → ADP [cytosol] + H+ [cytosol] + 2 Phosphate [cytosol]. phosphate transport via ABC system (uptake, periplasm) (EC 3.6.3.27), encoded by EC042_4078 and EC042_4077 and EC042_4079 and EC042_4080.
- 2 H+ [periplasm] + Selenate [periplasm] → 2 H+ [cytosol] + Selenate [cytosol]. selenate transport via proton symport (periplasm), encoded by EC042_2631 and EC042_2634 and EC042_2633 and EC042_2632.
- H+ [periplasm] + selenite [periplasm] → H+ [cytosol] + selenite [cytosol]. selenite transport via proton symport (periplasm), encoded by EC042_2631 and EC042_2634 and EC042_2633 and EC042_2632.
- 4 Reduced glutathione + 2 H+ + selenite → Selenodiglutathione + Oxidized glutathione + 3 H2O in the cytosol. selenate glutathione reductase, no gene assigned.
- Selenodiglutathione + H+ + NADPH → Glutathiolselenolate + Reduced glutathione + NADP+ in the cytosol. selenate glutathione reductase II, no gene assigned.
- Glutathiolselenolate + NADPH → Reduced glutathione + NADP+ + Selenide in the cytosol. selenate glutathione reductase III, no gene assigned.
- arsenate + 2 Reduced glutathione → arsenite + Oxidized glutathione + H2O in the cytosol. arsenate reductase (EC 1.20.4.1), encoded by EC042_3788 and EC042_1131.
- sulfur dioxide [periplasm] ⇌ sulfur dioxide [cytosol]. SO2 transport via diffusion (periplasm), spontaneous (no gene).
- H+ [periplasm] + Sulfate [periplasm] → H+ [cytosol] + Sulfate [cytosol]. sulfate transport in via proton symport (periplasm to cytoplasm), encoded by EC042_1263.
- ATP [cytosol] + H2O [cytosol] + Sulfate [periplasm] → ADP [cytosol] + H+ [cytosol] + Phosphate [cytosol] + Sulfate [cytosol]. sulfate transport via ABC system (periplasm) (EC 3.6.3.25), encoded by (EC042_2631 and EC042_2634 and EC042_2633 and EC042_2632) or (EC042_0782 and EC042_0783 and EC042_0784) or (EC042_2631 and EC042_2633 and EC042_2632 and EC042_4291).
- ATP [cytosol] + H2O [cytosol] + Thiosulfate [periplasm] → ADP [cytosol] + H+ [cytosol] + Phosphate [cytosol] + Thiosulfate [cytosol]. thiosulfate transport via ABC system (periplasm) (EC 3.6.3.25), encoded by (EC042_2631 and EC042_2634 and EC042_2633 and EC042_2632) or (EC042_2631 and EC042_2633 and EC042_2632 and EC042_4291).
- ATP [cytosol] + H2O [cytosol] + tungstate [periplasm] → ADP [cytosol] + H+ [cytosol] + Phosphate [cytosol] + tungstate [cytosol]. tungstate transport via ABC system (periplasm) (EC 3.6.3.55), encoded by EC042_0782 and EC042_0783 and EC042_0784.
- ATP [cytosol] + H2O [cytosol] + Salmochelin-S4-Fe-III [periplasm] → ADP [cytosol] + H+ [cytosol] + Phosphate [cytosol] + Salmochelin-S4-Fe-III [cytosol]. Salmochelin S4 Fe III transport via ABC system periplasm, encoded by EC042_0630 and EC042_0626 and EC042_0628 and EC042_0627.
- Fe3+ + Salmochelin-S4 → Salmochelin-S4-Fe-III in the extracellular space. Salmochelin S4 Fe III binding spontaneous, spontaneous (no gene).
- Fe3+ + Salmochelin-S2 → Salmochelin-S2-Fe-III in the extracellular space. Salmochelin s2 Fe III sequestration, spontaneous (no gene).
- ATP [cytosol] + H2O [cytosol] + Salmochelin-S2-Fe-III [periplasm] → ADP [cytosol] + H+ [cytosol] + Phosphate [cytosol] + Salmochelin-S2-Fe-III [cytosol]. Salmochelin s2 Fe III transport via ABC system periplasm, encoded by EC042_0630 and EC042_0626 and EC042_0628 and EC042_0627.
- ATP [cytosol] + Cadmium [cytosol] + H2O [cytosol] → ADP [cytosol] + Cadmium [periplasm] + H+ [cytosol] + Phosphate [cytosol]. Cadmium (Cd+2) ABC transporter (periplasm) (EC 3.6.3.3, 3.6.3.46), encoded by EC042_3730.
- Cadmium [periplasm] → Cadmium [cytosol]. cadmium (+2) transport in via permease (no H+), encoded by EC042_3333.
- Cadmium [cytosol] + H+ [periplasm] → Cadmium [periplasm] + H+ [cytosol]. cadmium (Cd+2) transport out via proton antiport (periplasm), encoded by EC042_4289 or EC042_0772.
- ATP [cytosol] + Co2+ [cytosol] + H2O [cytosol] → ADP [cytosol] + Co2+ [periplasm] + H+ [cytosol] + Phosphate [cytosol]. Cobalt (Co+2) ABC transporter (periplasm), encoded by EC042_3730.
- Co2+ [periplasm] → Co2+ [cytosol]. cobalt transport in via permease (no H+), encoded by EC042_3333 or EC042_4196.
- Co2+ [cytosol] + H+ [periplasm] → Co2+ [periplasm] + H+ [cytosol]. cobalt (Co+2) transport out via proton antiport (periplasm), encoded by EC042_0772 or EC042_4289.
- ATP [cytosol] + H2O [cytosol] + potassium [periplasm] → ADP [cytosol] + H+ [cytosol] + potassium [cytosol] + Phosphate [cytosol]. Potassium ABC transporter (periplasm) (EC 3.6.3.10, 3.6.3.12), encoded by EC042_0722 and EC042_0721 and EC042_0720.
- H+ [periplasm] + potassium [cytosol] → H+ [cytosol] + potassium [periplasm]. potassium transport out via proton antiport (periplasm), encoded by EC042_1273 or EC042_0933 or EC042_3612 or EC042_0049.
- H+ [periplasm] + potassium [periplasm] → H+ [cytosol] + potassium [cytosol]. potassium transport in via proton symport (periplasm), encoded by (EC042_1418 and EC042_3566 and EC042_4227) or EC042_1304 or (EC042_1418 and EC042_3566 and EC042_1489) or EC042_4134.
- H+ [periplasm] + Mn2+ [cytosol] → H+ [cytosol] + Mn2+ [periplasm]. manganese (Mn+2) transport out via proton antiport (periplasm), encoded by EC042_4289 or EC042_0772.
- Mn2+ [periplasm] → Mn2+ [cytosol]. manganese transport in via permease (no H+), encoded by EC042_3333.
- ATP [cytosol] + H2O [cytosol] + nickel [cytosol] → ADP [cytosol] + H+ [cytosol] + nickel [periplasm] + Phosphate [cytosol]. Nickle (Ni+2) ABC transporter (periplasm) (EC 3.6.3.24), encoded by EC042_3730.
- nickel [periplasm] → nickel [cytosol]. nickel (+2) transport in via permease (no H+), encoded by EC042_4196.
- H+ [periplasm] + nickel [cytosol] → H+ [cytosol] + nickel [periplasm]. nickle (Ni+2) transport out via proton antiport (periplasm), encoded by EC042_4289 or EC042_0772.
- ATP [cytosol] + H2O [cytosol] + nickel [periplasm] → ADP [cytosol] + H+ [cytosol] + nickel [cytosol] + Phosphate [cytosol]. nickel transport via ABC system (uptake, periplasm) (EC 3.6.3.24), encoded by (EC042_3756 and EC042_3757 and EC042_3758 and EC042_3759 and EC042_3760) or EC042_4720.
- H+ [periplasm] + Nitrite [periplasm] ⇌ H+ [cytosol] + Nitrite [cytosol]. nitrite transport in via proton symport, reversible (periplasm), encoded by EC042_3629 or EC042_1281.
- Nitrite [cytosol] + Nitrate [periplasm] → Nitrite [periplasm] + Nitrate [cytosol]. nitrate transport in via nitrite antiport (periplasm), encoded by EC042_1281.
- ATP [cytosol] + H2O [cytosol] + Zinc [cytosol] → ADP [cytosol] + H+ [cytosol] + Phosphate [cytosol] + Zinc [periplasm]. Zinc (Zn+2) ABC transporter, efflux (periplasm) (EC 3.6.3.5), encoded by EC042_3730.
- Zinc [periplasm] → Zinc [cytosol]. zinc transport in via permease (no H+), encoded by EC042_3333.
- H+ [periplasm] + Zinc [cytosol] → H+ [cytosol] + Zinc [periplasm]. zinc (Zn+2) transport out via proton antiport (periplasm), encoded by EC042_4289 or EC042_0772.
- ATP [cytosol] + H2O [cytosol] + Zinc [periplasm] → ADP [cytosol] + H+ [cytosol] + Phosphate [cytosol] + Zinc [cytosol]. zinc (Zn+2) transport via ABC system (periplasm) (EC 3.6.3.5), encoded by EC042_2024 and EC042_2026 and EC042_2025.

Subsystem: Inorganic Ion Transport and Metabolism